sucrose degradation IV (sucrose phosphorylase) in an organism or community that the file does not name
Subsystem of GCA_000010425.1 (dienerlab/2026_strain_course), a genome-scale metabolic model of an organism or community that the file does not name. It holds 13 reactions and 4 genes.

1. sucrose:phosphate alpha-D-glucosyltransferase (rxn00577_c0), EC 2.4.1.7
   Phosphate + Sucrose => Glucose-1-phosphate + D-Fructose  (cytosol)
   Genes: AP009256_1_82

2. ATP:D-fructose 6-phosphotransferase (rxn00547_c0), EC 2.7.1.1, 2.7.1.2
   ATP + D-Fructose => H+ + ADP + D-fructose-6-phosphate  (cytosol)
   Genes: AP009256_1_995

3. D-glucose-6-phosphate aldose-ketose-isomerase (rxn00558_c0), EC 5.3.1.9
   D-glucose-6-phosphate <=> D-fructose-6-phosphate  (cytosol)
   Genes: AP009256_1_241

4. beta-D-Glucose 6-phosphate ketol-isomerase (rxn02380_c0), EC 5.3.1.9
   beta-D-Glucose 6-phosphate <=> D-fructose-6-phosphate  (cytosol)
   Genes: AP009256_1_241

5. ATP:D-fructose 6-phosphotransferase (rxn15081_c0), EC 2.7.1.1, 2.7.1.2
   ATP + D-Fructose => H+ + ADP + 6-O-phosphonato-beta-D-fructofuranose  (cytosol)
   Genes: AP009256_1_995

6. alpha-D-Glucose 6-phosphate ketol-isomerase (rxn15364_c0), EC 5.3.1.9
   6-O-phosphonato-alpha-D-glucopyranose <=> 6-O-phosphonato-beta-D-fructofuranose  (cytosol)
   Genes: AP009256_1_241

7. alpha-D-Glucose 1-phosphate 1,6-phosphomutase (rxn00704_c0), EC 5.4.2.2
   Glucose-1-phosphate <=> D-glucose-6-phosphate  (cytosol)
   Genes: AP009256_1_376

8. alpha-D-Glucose 6-phosphate ketol-isomerase (rxn01977_c0), EC 5.3.1.9
   D-glucose-6-phosphate <=> beta-D-Glucose 6-phosphate  (cytosol)
   Genes: AP009256_1_241

9. alpha-D-glucose 1,6-phosphomutase (rxn12204_c0), EC 5.4.2.2
   Glucose-1-phosphate <=> beta-D-Glucose 6-phosphate  (cytosol)
   Genes: AP009256_1_376

10. D-Ribose 1,5-phosphomutase (rxn00778_c0), EC 5.4.2.2
   Ribose 1-phosphate <=> ribose-5-phosphate  (cytosol)
   Genes: AP009256_1_376

11. alpha-D-Hexose 1-phosphate 1,6-phosphomutase (rxn02379_c0), EC 5.4.2.2
   alpha-D-Hexose 1-phosphate <=> alpha-D-Hexose 6-phosphate  (cytosol)
   Genes: AP009256_1_376

12. D-Ribose 1,5-phosphomutase (rxn15115_c0), EC 5.4.2.2
   Ribose 1-phosphate <=> alpha-D-Ribose 5-phosphate  (cytosol)
   Genes: AP009256_1_376

13. ATP:D-fructose 6-phosphotransferase (rxn15435_c0), EC 2.7.1.1, 2.7.1.2
   ATP + FRUCTOSE => H+ + ADP + 6-O-phosphonato-beta-D-fructofuranose  (cytosol)
   Genes: AP009256_1_995

Genes: AP009256_1_995, AP009256_1_241, AP009256_1_82, AP009256_1_376